Coenzyme A Biosynthesis in Streptococcus pyogenes M1 GAS
Subsystem of Streptococcus pyogenes M1 GAS SEED model (ModelSEED/ProjectNotebooks), a genome-scale metabolic model of Streptococcus pyogenes M1 GAS. It holds 7 reactions and 6 genes.

reaction | equation | compartment | EC | gene rule | PMID
rxn12510: ATP:pantothenate 4'-phosphotransferase | ATP + PAN ⇌ ADP + 4-phosphopantothenate | cytosol | 2.7.1.33 | peg.946 | -
rxn12512: (R)-4'-Phosphopantothenate:L-cysteine ligase | ATP + L-Cysteine + 4-phosphopantothenate → PPi + AMP + (R)-4'-Phosphopantothenoyl-L-cysteine | cytosol | 6.3.2.5 | peg.936 | -
rxn02341: N-[(R)-4'-Phosphopantothenoyl]-L-cysteine carboxy-lyase | H+ + (R)-4'-Phosphopantothenoyl-L-cysteine → CO2 + Phosphopantetheine | cytosol | 4.1.1.36 | peg.936 and peg.937 | -
rxn02175: ATP:pantetheine-4'-phosphate adenylyltransferase | ATP + Phosphopantetheine ⇌ PPi + Dephospho-CoA | cytosol | 2.7.7.3 | peg.1187 | -
rxn00100: ATP:dephospho-CoA 3'-phosphotransferase | ATP + Dephospho-CoA → ADP + CoA | cytosol | 2.7.1.24 | peg.355 | -
rxn09177: phosphopantothenate-cysteine ligase | CTP + L-Cysteine + 4-phosphopantothenate → PPi + CMP + (R)-4'-Phosphopantothenoyl-L-cysteine | cytosol | 6.3.2.5 | peg.936 | -
rxn01790: (R)-Pantoate:NADP+ 2-oxidoreductase | NADP + Pantoate ⇌ NADPH + H+ + 2-Dehydropantoate | cytosol | 1.1.1.169 | peg.636 | -